Pathway: Nucleotide metabolism - Terasakiella halodenitrificans LRMN1-isolate
KEGG pathway thaf01232
Organism: Terasakiella halodenitrificans LRMN1-isolate (Prokaryotes > Bacteria > Alphaproteobacteria > Rhodospirillales)
The steps and any description are KEGG's general ones. This genome's genes are matched to them by orthology.
Only part of this genome's gene assignments is listed here.
Class: Pathway map

## Reactions
* dTMP => dTDP. ATP + dTMP <=> ADP + dTDP (R02094, EC 2.7.4.9). Catalysed by dTMP kinase: tmk (ACNI26_11080).
* Xanthosine 5'-phosphate => GMP. ATP + Xanthosine 5'-phosphate + Ammonia <=> AMP + Diphosphate + GMP (R01230, EC 6.3.5.2). Catalysed by GMP synthase (glutamine-hydrolysing): guaA (ACNI26_13350).
* Xanthosine 5'-phosphate => GMP. ATP + Xanthosine 5'-phosphate + L-Glutamine + H2O <=> AMP + Diphosphate + GMP + L-Glutamate (R01231, EC 6.3.5.2). Catalysed by GMP synthase (glutamine-hydrolysing): guaA.
* dUMP => dUDP. ATP + dUMP <=> ADP + dUDP (R02098, EC 2.7.4.9). Catalysed by dTMP kinase: tmk.
* dTTP => dTMP. dTTP + H2O <=> dTMP + Diphosphate (R11323, EC 3.6.1.9). Catalysed by nucleoside triphosphate diphosphatase: mazG (ACNI26_11055).
* ATP => AMP. ATP + H2O <=> AMP + Diphosphate (R00087, EC 3.6.1.9). Catalysed by nucleoside triphosphate diphosphatase: mazG.
* GTP => GMP. GTP + H2O <=> GMP + Diphosphate (R00426, EC 3.6.1.9). Catalysed by nucleoside triphosphate diphosphatase: mazG.
* UTP => UMP. UTP + H2O <=> UMP + Diphosphate (R00662, EC 3.6.1.9). Catalysed by nucleoside triphosphate diphosphatase: mazG.
* CTP => CMP. CTP + H2O <=> CMP + Diphosphate (R00515, EC 3.6.1.9). Catalysed by nucleoside triphosphate diphosphatase: mazG.
